Proline synthesis in Homo sapiens
Subsystem of S1SBMLmodel (Benjamin-Reyes-S/MitoCore-curation-workflow), a genome-scale metabolic model of Homo sapiens. It holds 4 reactions and 4 genes.

- ATP + L-Glutamate -> ADP + L-Glutamyl 5-phosphate in the mitochondrion. GLU5Km ATP + L-Glutamate --> ADP + L-Glutamyl 5-phosphate (EC 2.7.2.11), encoded by ALDH18A1.
- H + NADPH + L-Glutamyl 5-phosphate <-> NADP + Orthophosphate + L-Glutamate 5-semialdehyde in the mitochondrion. G5SDym L-Glutamyl 5-phosphate + NADPH + H+ --> L-Glutamate 5-semialdehyde + Orthophosphate + NADP+ (EC 1.2.1.41), encoded by ALDH18A1.
- 2 H + NADPH + (S)-1-Pyrroline-5-carboxylate -> NADP + L-Proline in the mitochondrion. P5CRm (S)-1-Pyrroline-5-carboxylate + NADPH + H+ --> L-Proline + NADP+ (EC 1.5.1.2), encoded by PYCR1 or PYCR3 or PYCR2.
- 2 H + NADH + (S)-1-Pyrroline-5-carboxylate -> NAD + L-Proline in the mitochondrion. P5CRxm (S)-1-Pyrroline-5-carboxylate + NADH + H+ --> L-Proline + NAD+ (EC 1.5.1.2, 1.5.99.8), encoded by PYCR1 or PYCR3 or PYCR2.